Lactobacillus oligofermentans DSM 15707 = LMG 22743 (Tjmoutinho/Lactobacillus): Glycerophospholipid metabolism
Organism: Paucilactobacillus oligofermentans DSM 15707 = LMG 22743
8 reactions and 7 genes.
The model file names no subsystems; reactions are grouped by the subsystem or pathway that their identifiers have in BiGG, VMH, KEGG or MetaCyc, so a group may be only a fragment of its pathway.

- H2O + Glycerophosphocholine => H+ + Glycerol-3-phosphate + Choline in the cytosol. sn-Glycero-3-phosphocholine glycerophosphohydrolase (EC 3.1.4.2, 3.1.4.46), encoded by 1423778_._4_._peg_._392 or 1423778_._4_._peg_._424.
- NADP + Glycerol-3-phosphate <=> NADPH + H+ + Glycerone-phosphate in the cytosol. sn-Glycerol-3-phosphate:NADP+ 2-oxidoreductase (EC 1.1.1.94), encoded by 1423778_._4_._peg_._320 or 1423778_._4_._peg_._320.
- NAD + Glycerol-3-phosphate <=> NADH + H+ + Glycerone-phosphate in the cytosol. sn-Glycerol-3-phosphate:NAD+ 2-oxidoreductase (EC 1.1.1.8, 1.1.1.94), encoded by 1423778_._4_._peg_._320 or 1423778_._4_._peg_._320.
- H2O + Glycerophosphoethanolamine <=> H+ + Glycerol-3-phosphate + Aminoethanol in the cytosol. sn-Glycero-3-phosphoethanolamine glycerophosphohydrolase (EC 3.1.4.2, 3.1.4.46), encoded by 1423778_._4_._peg_._392 or 1423778_._4_._peg_._424.
- CTP + Glycerol-3-phosphate <=> PPi + CDPglycerol in the cytosol. CTP:sn-glycerol-3-phosphate cytidylyltransferase (EC 2.7.7.39), encoded by 1423778_._4_._peg_._730.
- Aminoethanol <=> NH3 + Acetaldehyde in the cytosol. ethanolamine ammonia-lyase (acetaldehyde-forming) (EC 4.3.1.7), encoded by 1423778_._4_._peg_._1377.
- ATP + Choline <=> ADP + H+ + Phosphocholine in the cytosol. ATP:choline phosphotransferase (EC 2.7.1.32), encoded by 1423778_._4_._peg_._1719.
- CTP + Phosphoethanolamine <=> PPi + CDPethanolamine in the cytosol. CTP:ethanolamine-phosphate cytidylyltransferase (EC 2.7.7.14), encoded by 1423778_._4_._peg_._570.

Genes: 1423778_._4_._peg_._1377, 1423778_._4_._peg_._320, 1423778_._4_._peg_._392, 1423778_._4_._peg_._424, 1423778_._4_._peg_._570, 1423778_._4_._peg_._1719, 1423778_._4_._peg_._730